Cardiolipin Biosynthesis CL(14:0/15:0/i-18:0/i-21:0) (SMP0199617, PW201310)

Organism: Homo sapiens
Category: Metabolite Pathway / Metabolic

Summary:
Cardiolipin (CL) is an important component of the inner mitochondrial membrane where it constitutes about 20% of the total lipid composition. It is essential for the optimal function of numerous enzymes that are involved in mitochondrial energy metabolism (Wikipedia). Cardiolipin biosynthesis occurs mainly in the mitochondria, but there also exists an alternative synthesis route for CDP-diacylglycerol that takes place in the endoplasmic reticulum. This second route may supplement this pathway. All membrane-localized enzymes are coloured dark green in the image. First, dihydroxyacetone phosphate (or glycerone phosphate) from glycolysis is used by the cytosolic enzyme glycerol-3-phosphate dehydrogenase [NAD(+)] to synthesize sn-glycerol 3-phosphate. Second, the mitochondrial outer membrane enzyme glycerol-3-phosphate acyltransferase esterifies an acyl-group to the sn-1 position of sn-glycerol 3-phosphate to form 1-acyl-sn-glycerol 3-phosphate (lysophosphatidic acid or LPA). Third, the enzyme 1-acyl-sn-glycerol-3-phosphate acyltransferase converts LPA into phosphatidic acid (PA or 1,2-diacyl-sn-glycerol 3-phosphate) by esterifying an acyl-group to the sn-2 position of the glycerol backbone. PA is then transferred to the inner mitochondrial membrane to continue cardiolipin synthesis. Fourth, magnesium-dependent phosphatidate cytidylyltransferase catalyzes the conversion of PA into CDP-diacylglycerol. Fifth, CDP-diacylglycerol--glycerol-3-phosphate 3-phosphatidyltransferase synthesizes phosphatidylglycerophosphate (PGP). Sixth, phosphatidylglycerophosphatase and protein-tyrosine phosphatase dephosphorylates PGP to form phosphatidylglycerol (PG). Last, cardiolipin synthase catalyzes the synthesis of cardiolipin by transferring a phosphatidyl group from a second CDP-diacylglycerol to PG. It requires a divalent metal cation cofactor.

Reactions among these elements:
1. Dihydroxyacetone phosphate + NADH => Glycerol 3-phosphate + NAD; catalysed by Glycerol-3-phosphate dehydrogenase [NAD(+)], cytoplasmic (GPD1)
2. CDP-DG(14:0/15:0) + Glycerol 3-phosphate => PGP(14:0/15:0) + Cytidine monophosphate; catalysed by CDP-diacylglycerol--glycerol-3-phosphate 3-phosphatidyltransferase, mitochondrial
3. Tetradecanoyl-CoA  + Glycerol 3-phosphate => Coenzyme A + LysoPA(14:0/0:0); catalysed by Glycerol-3-phosphate acyltransferase (GPAM), glycerol-3-phosphate acyltransferase
4. LysoPA(14:0/0:0) + Pentadecanoyl-CoA => Coenzyme A + PA(14:0/15:0); catalysed by 1-Acyl-sn-glycerol-3-phosphate acyltransferase epsilon

Proteins:
Glycerol-3-phosphate dehydrogenase [NAD(+)], cytoplasmic (GPD1, P21695); 1-Acyl-sn-glycerol-3-phosphate acyltransferase epsilon (AGPAT5, Q9NUQ2); Phosphatidate cytidylyltransferase 2 (CDS2, O95674); CDP-diacylglycerol--glycerol-3-phosphate 3-phosphatidyltransferase, mitochondrial (PGS1, Q32NB8); Phosphatidylglycerophosphatase and protein-tyrosine phosphatase 1 (PTPMT1, Q8WUK0); Cardiolipin synthase (CRLS1, Q9UJA2); Glycerol-3-phosphate acyltransferase

Genes in the diagram:
GPAM

Metabolites:
CDP-DG(14:0/15:0); CDP-DG(i-18:0/i-21:0); Coenzyme A; Cytidine monophosphate; Cytidine triphosphate; Dihydroxyacetone phosphate; Glycerol 3-phosphate; Hydrogen Ion; LysoPA(14:0/0:0); NAD; NADH; PA(14:0/15:0); Pentadecanoyl-CoA; PG(16:0/16:0); PGP(14:0/15:0); Phosphate; Pyrophosphate; Tetradecanoyl-CoA ; Water

References:
PMID 16678169, PMID 21173190, PMID 22409430, PMID 18238778, PMID 16460752, PMID 24549054, PMID 7772607, PMID 14702039, PMID 17974005